C_comes_ATCC27758 (cumbof/muODE): L-glutamate degradation II
Organism: an organism or community that the file does not name
8 reactions and 3 genes.

1. L-Aspartate:2-oxoglutarate aminotransferase, EC 2.6.1.1, 2.6.1.57, 2.6.1.27
   2-Oxoglutarate + L-Aspartate ⇌ L-Glutamate + Oxaloacetate  (cytosol)
   Genes: NZ_DS499516_1_95 or NZ_DS499539_1_54

2. L-Phenylalanine:2-oxoglutarate aminotransferase, EC 2.6.1.1, 2.6.1.57, 2.6.1.27
   2-Oxoglutarate + L-Phenylalanine ⇌ L-Glutamate + Phenylpyruvate  (cytosol)
   Genes: NZ_DS499516_1_95 or NZ_DS499539_1_54

3. L-Tyrosine:2-oxoglutarate aminotransferase, EC 2.6.1.1, 2.6.1.57, 2.6.1.27
   2-Oxoglutarate + L-Tyrosine ⇌ L-Glutamate + p-hydroxyphenylpyruvate  (cytosol)
   Genes: NZ_DS499516_1_95 or NZ_DS499539_1_54

4. L-Cysteine:2-oxoglutarate aminotransferase, EC 2.6.1.1, 2.6.1.57, 2.6.1.27
   2-Oxoglutarate + L-Cysteine ⇌ L-Glutamate + Mercaptopyruvate  (cytosol)
   Genes: NZ_DS499516_1_95 or NZ_DS499539_1_54

5. L-Cysteate:2-oxoglutarate aminotransferase, EC 2.6.1.1, 2.6.1.57, 2.6.1.27
   2-Oxoglutarate + L-Cysteate ⇌ L-Glutamate + 3-Sulfopyruvate  (cytosol)
   Genes: NZ_DS499516_1_95 or NZ_DS499539_1_54

6. 3-Sulfino-L-alanine:2-oxoglutarate aminotransferase, EC 2.6.1.1, 2.6.1.57, 2.6.1.27
   2-Oxoglutarate + 3-Sulfinoalanine ⇌ L-Glutamate + 3-Sulfinopyruvate  (cytosol)
   Genes: NZ_DS499516_1_95 or NZ_DS499539_1_54

7. L-erythro-4-Hydroxyglutamate:2-oxoglutarate aminotransferase, EC 2.6.1.1, 2.6.1.57, 2.6.1.27
   2-Oxoglutarate + (2S,4R)-2-amino-4-hydroxypentanedioate ⇌ L-Glutamate + (2R)-2-hydroxy-4-oxopentanedioate  (cytosol)
   Genes: NZ_DS499516_1_95 or NZ_DS499539_1_54

8. L-Aspartate ammonia-lyase, EC 3.5.1.38, 3.5.1.2
   L-Aspartate → NH3 + Fumarate  (cytosol)
   Genes: NZ_DS499541_1_72